One subsystem of workspace (SysBioChalmers/LiverCellMetabolismSimulation), a genome-scale metabolic model of Homo sapiens: 41 reactions and 80 genes.

1. HMR_3905, EC 1.1.1.1, 1.1.1.71
   ethanol + NAD+ => acetaldehyde + H+ + NADH  (cytosol)
   Genes: ADHFE1 or ADH6 or PTGR3 or ADH1A or ADH7 or ADH1B or ADH5 or ADH4 or ADH1C

2. HMR_4283, EC 1.2.1.5
   acetaldehyde + H2O + NADP+ => acetate + H+ + NADPH  (cytosol)
   Genes: ALDH3B1 or ALDH3A1 or ALDH3B2 or ALDH1A3

3. HMR_4097, EC 6.2.1.1
   acetate + ATP + CoA => acetyl-CoA + AMP + PPi  (cytosol)
   Genes: ACSS2

4. HMR_4133, EC 6.2.1.1
   acetate + ATP => acetyl adenylate + PPi  (cytosol)
   Genes: ACSS2

5. HMR_4108, EC 6.2.1.1
   acetyl adenylate + CoA => acetyl-CoA + AMP  (cytosol)
   Genes: ACSS2

6. HMR_3907, EC 1.1.1.2
   ethanol + NADP+ => acetaldehyde + H+ + NADPH  (cytosol)
   Genes: AKR1A1

7. HMR_4137, EC 1.2.4.1, 2.3.1.12, 1.8.1.4, 1.2.1.51
   CoA + NAD+ + pyruvate => acetyl-CoA + CO2 + H+ + NADH  (mitochondrion)
   Genes: DLD or PDHX or PDHA1 or DLAT or PDHA2 or PDHB

8. HMR_4281, EC 1.1.1.27
   H+ + NADH + pyruvate <=> L-lactate + NAD+  (compartment p)
   Genes: LDHB or UEVLD or LDHC or LDHAL6A or LDHAL6B

9. HMR_8357, EC 1.2.1.3
   acetaldehyde + H2O + NAD+ => acetate + H+ + NADH  (mitochondrion)
   Genes: ALDH3A2 or ALDH2 or ALDH1B1 or ALDH9A1 or ALDH7A1

10. HMR_4099, EC 6.2.1.1
   acetate + ATP + CoA => acetyl-CoA + AMP + PPi  (mitochondrion)
   Genes: ACSS3 or ACSS1

11. HMR_4355, EC 4.1.2.13
   DHAP + erythrose-4-phosphate => sedoheptulose-1,7-bisphosphate  (cytosol)
   Genes: ALDOC or ALDOB or ALDOA

12. HMR_4360, EC 1.2.1.49
   H2O + methylglyoxal + NADP+ => H+ + NADPH + pyruvate  (cytosol)
   Genes: PTGR3 Closed in the default model.

13. HMR_4388, EC 1.1.1.27
   H+ + NADH + pyruvate <=> L-lactate + NAD+  (cytosol)
   Genes: LDHB or UEVLD or LDHC or LDHAL6A or LDHAL6B

14. HMR_4362, EC 2.7.9.2
   ATP + H2O + pyruvate => AMP + PEP + Pi  (cytosol)

15. HMR_4358, EC 2.7.1.40
   ADP + PEP => ATP + pyruvate  (cytosol)
   Genes: PKM or TMEM54 or PKLR or HCN3

16. HMR_4363, EC 4.2.1.11
   2-phospho-D-glycerate <=> H2O + PEP  (cytosol)
   Genes: ENO1 or ENO3 or ENO2

17. HMR_4365, EC 5.4.2.1, 5.4.2.4
   2-phospho-D-glycerate <=> 3-phospho-D-glycerate  (cytosol)
   Genes: PGAM2 or PGAM1 or BPGM or PGAM4

18. HMR_4368, EC 2.7.2.3
   1,3-bisphospho-D-glycerate + ADP <=> 3-phospho-D-glycerate + ATP  (cytosol)
   Genes: CRISP3 or PGK1 or MIA3 or PGK2

19. HMR_4370, EC 3.6.1.7
   1,3-bisphospho-D-glycerate + H2O => 3-phospho-D-glycerate + Pi  (cytosol)
   Genes: ACYP1 or ACYP2

20. HMR_4371, EC 5.4.2.1, 5.4.2.4
   1,3-bisphospho-D-glycerate => 2,3-bisphospho-D-glycerate  (cytosol)
   Genes: PGAM2 or PGAM1 or BPGM or PGAM4

21. HMR_4372, EC 3.1.3.13
   2,3-bisphospho-D-glycerate + H2O => 3-phospho-D-glycerate + Pi  (cytosol)
   Genes: BPGM

22. HMR_4373, EC 1.2.1.12
   1,3-bisphospho-D-glycerate + H+ + NADH <=> GAP + NAD+ + Pi  (cytosol)
   Genes: GAPDHS or GAPDH or ENSG00000178596

23. HMR_4375, EC 4.1.2.13
   DHAP + GAP <=> fructose-1,6-bisphosphate  (cytosol)
   Genes: ALDOC or ALDOB or ALDOA

24. HMR_4377, EC 3.1.3.11
   fructose-1,6-bisphosphate + H2O => fructose-6-phosphate + Pi  (cytosol)
   Genes: FBP2 or FBP1

25. HMR_4379, EC 2.7.1.11
   ATP + fructose-6-phosphate => ADP + fructose-1,6-bisphosphate  (cytosol)
   Genes: PFKP or PFKL or PFKM or CFAP410

26. HMR_4301, EC 2.7.1.11
   fructose-6-phosphate + UTP => fructose-1,6-bisphosphate + UDP  (cytosol)
   Genes: PFKP or PFKL or PFKM or CFAP410

27. HMR_4381, EC 5.3.1.9
   fructose-6-phosphate <=> glucose-6-phosphate  (cytosol)
   Genes: GPI

28. HMR_4396, EC 5.4.2.2, 5.4.2.5, 5.4.2.6, 5.2.2.2
   glucose-1-phosphate <=> glucose-6-phosphate  (cytosol)
   Genes: PGM1 or PGM5 or PGM2

29. Alpha-D-Glucose 6-Phosphate Ketol-Isomerase, EC 5.3.1.9
   beta-D-glucose-6-phosphate <=> glucose-6-phosphate  (cytosol)
   Genes: GPI

30. Beta-D-Glucose 6-Phosphate Ketol-Isomerase, EC 5.3.1.9
   beta-D-glucose-6-phosphate <=> fructose-6-phosphate  (cytosol)
   Genes: GPI

31. HMR_4391, EC 5.3.1.1
   DHAP <=> GAP  (cytosol)
   Genes: TPI1 or ENSG00000230359

32. HMR_6410, EC 1.2.4.1
   lipoamide + pyruvate => CO2 + S-acetyldihydrolipoamide  (mitochondrion)
   Genes: PDHA1 or PDHA2 or PDHB

33. HMR_6412, EC 2.3.1.12
   CoA + S-acetyldihydrolipoamide => acetyl-CoA + dihydrolipoamide  (mitochondrion)
   Genes: DLAT

34. HMR_7745, EC 5.1.3.3
   beta-D-glucose <=> glucose  (cytosol)
   Genes: GALM

35. HMR_4394, EC 2.7.1.1, 2.7.1.2, 2.7.1.147
   ATP + glucose => ADP + glucose-6-phosphate  (cytosol)
   Genes: GCK or HKDC1 or HK1 or ADPGK or HK2 or HK3

36. HMR_7746, EC 2.7.1.1, 2.7.1.2
   ATP + beta-D-glucose => ADP + beta-D-glucose-6-phosphate  (cytosol)
   Genes: GCK or HKDC1 or HK1 or HK2 or HK3

37. HMR_7747, EC 2.7.1.147
   ADP + beta-D-glucose => AMP + beta-D-glucose-6-phosphate  (cytosol)
   Genes: ADPGK

38. HMR_8360, EC 1.11.1.6
   ethanol + H2O2 => acetaldehyde + 2 H2O  (compartment p)
   Genes: CAT

39. HMR_8757
   ethanol + H+ + NADPH + O2 => acetaldehyde + 2 H2O + NADP+  (cytosol)
   Genes: CYP2E1

40. HMR_4521, EC 3.1.3.9
   glucose-6-phosphate + H2O => glucose + Pi  (endoplasmic reticulum)
   Genes: G6PC1 or G6PC3 or G6PC2

41. HMR_8652, EC 3.1.3.9
   carbamoyl-phosphate + glucose => CO2 + glucose-6-phosphate + NH3  (endoplasmic reticulum)
   Genes: G6PC1 or G6PC3 or G6PC2

Genes: ADHFE1, ADH6, PTGR3, ADH1A, ADH7, ADH1B, ADH5, ADH4, ADH1C, AKR1A1, ACSS2, ACSS3, ACSS1, DLD, PDHX, PDHA1, DLAT, PDHA2, PDHB, LDHB, UEVLD, LDHC, LDHAL6A, LDHAL6B, ALDH3B1, ALDH3A1, ALDH3B2, ALDH1A3, ALDH3A2, ALDH2, ALDH1B1, ALDH9A1, ALDH7A1, PFKP, PFKL, PFKM, CFAP410, ALDOC, ALDOB, ALDOA, PKM, TMEM54, PKLR, HCN3, ENO1, ENO3, ENO2, PGAM2, PGAM1, BPGM, PGAM4, CRISP3, PGK1, MIA3, PGK2, ACYP1, ACYP2, GAPDHS, GAPDH, ENSG00000178596, FBP2, FBP1, GPI, TPI1, ENSG00000230359, GCK, HKDC1, HK1, ADPGK, HK2, HK3, PGM1, PGM5, PGM2, G6PC1, G6PC3, G6PC2, GALM, CAT, CYP2E1

Subsystem: Glycolysis / Gluconeogenesis